One subsystem of bin8.mdl (vicru93/Community-scale-metabolic-modelling-in-AD), a genome-scale metabolic model of an organism or community that the file does not name: 3 reactions and 7 genes.
The model file names no subsystems; reactions are grouped by the subsystem or pathway that their identifiers have in BiGG, VMH, KEGG or MetaCyc, so a group may be only a fragment of its pathway.

1. [c0], EC 4.6.1.17
   H2O + (8S)-3',8-cyclo-7,8-dihydroguanosine 5'-triphosphate <-> PPi + 8-amino-2,12,12-trihydroxy-4,4a,5a,6,9,10,11,11a,12,12a-decahydro-[1,3,2]dioxaphosphinino[4',5':5,6]pyrano[3,2-g]pteridine 2-oxide  (cytosol)
   Genes: bin8_SPAdes_re-assembly_contigs.fa_assembly.RAST.CDS.1168 and bin8_SPAdes_re-assembly_contigs.fa_assembly.RAST.CDS.1168_mRNA

2. ATP:molybdopterin adenylyltransferase, EC 2.7.7.75
   ATP + Molybdopterin <-> PPi + 5'-O-{[({[(5aR,8R,9aR)-2-amino-4-oxo-6-sulfanyl-7-sulfido-3,5,5a,8,9a,10-hexahydro-4H-pyrano[3,2-g]pteridin-8-yl]methoxy}phosphinato)oxy]phosphinato}adenosine  (cytosol)
   Genes: bin8_SPAdes_re-assembly_contigs.fa_assembly.RAST.CDS.1170_mRNA and bin8_SPAdes_re-assembly_contigs.fa_assembly.RAST.CDS.1170

3. adenylyl-molybdopterin:molybdate molybdate transferase (AMP-forming), EC 2.10.1.1
   H+ + Molybdate + 5'-O-{[({[(5aR,8R,9aR)-2-amino-4-oxo-6-sulfanyl-7-sulfido-3,5,5a,8,9a,10-hexahydro-4H-pyrano[3,2-g]pteridin-8-yl]methoxy}phosphinato)oxy]phosphinato}adenosine -> H2O + AMP + Mo-molybdopterin  (cytosol)
   Genes: bin8_SPAdes_re-assembly_contigs.fa_assembly.RAST.CDS.1166 and bin8_SPAdes_re-assembly_contigs.fa_assembly.RAST.CDS.1167 and bin8_SPAdes_re-assembly_contigs.fa_assembly.RAST.CDS.1166_mRNA

Subsystem: molybdenum cofactor biosynthesis